Peptidoglycan biosynthesis in Latilactobacillus curvatus
Subsystem of Latilactobacillus_curvatus_ELA214059_testmultiplegenomes (TheMEMOLab/SalmonMicrobialGenomeAtlas_SMGA), a genome-scale metabolic model of Latilactobacillus curvatus. It holds 8 reactions and 6 genes.
The model file names no subsystems; reactions are grouped by the subsystem or pathway that their identifiers have in BiGG, VMH, KEGG or MetaCyc, so a group may be only a fragment of its pathway.

1. UDP N acetylmuramoyl L alanyl D glutamate L lysine gamma ligase ADP forming (R_rxn02009), EC 6.3.2.7
   ATP + UDP-N-acetylmuramoyl-L-alanyl-D-glutamate + L-Lysine => ADP + Phosphate + H+ + udpacmaadglys  (cytosol)
   Genes: Latilactobacillus_curvatus_ELA214059__testmultiplegenomes.RAST.CDS.116

2. UDP N acetylmuramoyl L alanyl D glutamyl L lysine alanyl D alanine (R_rxn03141), EC 6.3.2.10
   ATP + D-Alanyl-D-alanine + UDP-N-acetylmuramoyl-L-alanyl-gamma-D-glutamyl-L-lysine => ADP + Phosphate + H+ + UDP-N-acetylmuramoyl-L-alanyl-gamma-D-glutamyl-L-lysyl-D-alanyl-D-alanine  (cytosol)
   Genes: Latilactobacillus_curvatus_ELA214059__testmultiplegenomes.RAST.CDS.275

3. UDPMurAcoyl L Ala D gamma Glu L Lys D Ala D Ala undecaprenyl phosphate phospho N acetylmuramoyl pentapeptide transferase (R_rxn03903), EC 2.7.8.13
   UDP-N-acetylmuramoyl-L-alanyl-gamma-D-glutamyl-L-lysyl-D-alanyl-D-alanine + Undecaprenyl phosphate <=> UMP + Undecaprenyl-diphospho-N-acetylmuramoyl-L-alanyl-gamma-D-glutamyl-L-lysyl-D-alanyl-D-alanine  (cytosol)
   Genes: Latilactobacillus_curvatus_ELA214059__testmultiplegenomes.RAST.CDS.1514

4. UDP N acetyl D glucosamine N acetyl alpha D muramyloyl L Ala gamma D Glu L Lys D Ala D Ala diphosphoundecaprenol 4 beta N acetylglucosaminlytransferase (R_rxn03933), EC 2.4.1.227
   UDP-N-acetyl-D-glucosamine + Undecaprenyl-diphospho-N-acetylmuramoyl-L-alanyl-gamma-D-glutamyl-L-lysyl-D-alanyl-D-alanine <=> UDP + Undecaprenyl-diphospho-N-acetylmuramoyl-(N-acetylglucosamine)-L-alanyl-gamma-D-glutamyl-L-lysyl-D-alanyl-D-alanine  (cytosol)
   Genes: Latilactobacillus_curvatus_ELA214059__testmultiplegenomes.RAST.CDS.1512

5. Undecaprenyl diphospho N acetylmuramoyl N acetylglucosamine L alanyl gamma D glutamyl L lysyl D alanyl D alanine ammonia ligase ADP forming (R_rxn03407), EC 6.3.5.-
   ATP + Ammonium + Undecaprenyl-diphospho-N-acetylmuramoyl-(N-acetylglucosamine)-L-alanyl-gamma-D-glutamyl-L-lysyl-D-alanyl-D-alanine => ADP + Phosphate + H+ + Undecaprenyl-diphospho-N-acetylmuramoyl-(N-acetylglucosamine)-L-alanyl-D-isoglutaminyl-L-lysyl-D-alanyl-D-alanine  (cytosol)
   Genes: Latilactobacillus_curvatus_ELA214059__testmultiplegenomes.RAST.CDS.427

6. UDP N acetylmuramoyl L alanyl gamma D glutamyl meso 2 6 diaminopimeloyl D alanyl D alanine undecaprenyl phosphate phospho N acetylmuramoyl pentapeptide transferase (R_rxn03904), EC 2.7.8.13
   UDP-N-acetylmuramoyl-L-alanyl-D-glutamyl-meso-2,6-diaminopimeloyl-D-alanyl-D-alanine + Undecaprenyl phosphate <=> UMP + Undecaprenyl-diphospho-N-acetylmuramoyl-L-alanyl-D-glutamyl-meso-2,6-diaminopimeloyl-D-alanyl-D-alanine  (cytosol)
   Genes: Latilactobacillus_curvatus_ELA214059__testmultiplegenomes.RAST.CDS.1514

7. UDP N acetyl D glucosamine undecaprenyl diphospho N acetylmuramoyl L alanyl gamma D glutamyl meso 2 6 diaminopimeloyl D alanyl D alanine 4 beta N acetylglucosaminlytransferase (R_rxn03408), EC 2.4.1.227
   UDP-N-acetyl-D-glucosamine + Undecaprenyl-diphospho-N-acetylmuramoyl-L-alanyl-D-glutamyl-meso-2,6-diaminopimeloyl-D-alanyl-D-alanine <=> UDP + Undecaprenyl-diphospho-N-acetylmuramoyl-(N-acetylglucosamine)-L-ala-D-glu-meso-2,6-diaminopimeloyl-D-ala-D-ala  (cytosol)
   Genes: Latilactobacillus_curvatus_ELA214059__testmultiplegenomes.RAST.CDS.1512

8. undecaprenyl diphosphate phosphohydrolase (R_rxn03901), EC 3.6.1.27
   H2O + Undecaprenyl diphosphate => Phosphate + 2 H+ + Undecaprenyl phosphate  (cytosol)
   Genes: Latilactobacillus_curvatus_ELA214059__testmultiplegenomes.RAST.CDS.619

Genes: Latilactobacillus_curvatus_ELA214059__testmultiplegenomes.RAST.CDS.116, Latilactobacillus_curvatus_ELA214059__testmultiplegenomes.RAST.CDS.275, Latilactobacillus_curvatus_ELA214059__testmultiplegenomes.RAST.CDS.427, Latilactobacillus_curvatus_ELA214059__testmultiplegenomes.RAST.CDS.1512, Latilactobacillus_curvatus_ELA214059__testmultiplegenomes.RAST.CDS.619, Latilactobacillus_curvatus_ELA214059__testmultiplegenomes.RAST.CDS.1514